# Cardiolipin Biosynthesis CL(i-12:0/i-16:0/a-17:0/a-21:0) (SMP0052413, PW053321)

Organism: Homo sapiens
Category: Disease

## Steps
1. NADH + Dihydroxyacetone phosphate + Hydrogen Ion => NAD + Glycerol 3-phosphate; catalysed by Glycerol-3-phosphate dehydrogenase [NAD(+)], cytoplasmic (GPD1)
2. Isododecanoyl-CoA + Glycerol 3-phosphate => Coenzyme A + LPA(i-12:0/0:0); catalysed by Glycerol-3-phosphate acyltransferase 1, mitochondrial (GPAM)
3. LPA(i-12:0/0:0) + Isohexadecanoyl-CoA => Coenzyme A + PA(i-12:0/i-16:0); catalysed by 1-acyl-sn-glycerol-3-phosphate acyltransferase epsilon (AGPAT5)
4. Cytidine triphosphate + PA(i-12:0/i-16:0) => CDP-DG(i-12:0/i-16:0) + Pyrophosphate; catalysed by Phosphatidate cytidylyltransferase 2 (CDS2); EC 2.7.7.41
5. CDP-DG(i-12:0/i-16:0) + Glycerol 3-phosphate => Cytidine monophosphate + PGP(i-12:0/i-16:0); catalysed by CDP-diacylglycerol--glycerol-3-phosphate 3-phosphatidyltransferase, mitochondrial (PGS1); EC 2.7.8.5
6. Water + PGP(i-12:0/i-16:0) => PG(i-12:0/i-16:0) + Phosphate; catalysed by Phosphatidylglycerophosphatase and protein-tyrosine phosphatase 1 (PTPMT1)
7. CDP-DG(a-17:0/a-21:0) + PG(i-12:0/i-16:0) => Cytidine monophosphate + CL(i-12:0/i-16:0/a-17:0/a-21:0); catalysed by Cardiolipin synthase (CRLS1)

## Linked pathways
Glycolysis via Dihydroxyacetone phosphate

## Proteins
Phosphatidate cytidylyltransferase 2 (CDS2, O95674); Cardiolipin synthase (CRLS1, Q9UJA2); CDP-diacylglycerol--glycerol-3-phosphate 3-phosphatidyltransferase, mitochondrial (PGS1, Q32NB8); Glycerol-3-phosphate acyltransferase 1, mitochondrial (GPAM, Q9HCL2); Glycerol-3-phosphate dehydrogenase [NAD(+)], cytoplasmic (GPD1, P21695); Phosphatidylglycerophosphatase and protein-tyrosine phosphatase 1 (PTPMT1, Q8WUK0); 1-acyl-sn-glycerol-3-phosphate acyltransferase epsilon (AGPAT5, Q9NUQ2)

## Metabolites
CDP-DG(a-17:0/a-21:0); CDP-DG(i-12:0/i-16:0); CL(i-12:0/i-16:0/a-17:0/a-21:0); Coenzyme A; Cytidine monophosphate; Cytidine triphosphate; Dihydroxyacetone phosphate; Glycerol 3-phosphate; Hydrogen Ion; Isododecanoyl-CoA; Isohexadecanoyl-CoA; LPA(i-12:0/0:0); NAD; NADH; PA(i-12:0/i-16:0); PG(i-12:0/i-16:0); PGP(i-12:0/i-16:0); Phosphate; Pyrophosphate; Water

## Description
Cardiolipin (CL) is an important component of the inner mitochondrial membrane where it constitutes about 20% of the total lipid composition. It is essential for the optimal function of numerous enzymes that are involved in mitochondrial energy metabolism. (Wikipedia) Cardiolipin biosynthesis occurs mainly in the mitochondria, but there also exists an alternative synthesis route for CDP-diacylglycerol that takes place in the endoplasmic reticulum. This second route may supplement this pathway. All membrane-localized enzymes are coloured dark green in the image. First, dihydroxyacetone phosphate (or glycerone phosphate) from glycolysis is used by the cytosolic enzyme glycerol-3-phosphate dehydrogenase [NAD(+)] to synthesize sn-glycerol 3-phosphate. Second, the mitochondrial outer membrane enzyme glycerol-3-phosphate acyltransferase esterifies an acyl-group to the sn-1 position of sn-glycerol 3-phosphate to form 1-acyl-sn-glycerol 3-phosphate (lysophosphatidic acid or LPA). Third, the enzyme 1-acyl-sn-glycerol-3-phosphate acyltransferase converts LPA into phosphatidic acid (PA or 1,2-diacyl-sn-glycerol 3-phosphate) by esterifying an acyl-group to the sn-2 position of the glycerol backbone. PA is then transferred to the inner mitochondrial membrane to continue cardiolipin synthesis. Fourth, magnesium-dependent phosphatidate cytidylyltransferase catalyzes the conversion of PA into CDP-diacylglycerol. Fifth, CDP-diacylglycerol--glycerol-3-phosphate 3-phosphatidyltransferase synthesizes phosphatidylglycerophosphate (PGP). Sixth, phosphatidylglycerophosphatase and protein-tyrosine phosphatase dephosphorylates PGP to form phosphatidylglycerol (PG). Last, cardiolipin synthase catalyzes the synthesis of cardiolipin by transferring a phosphatidyl group from a second CDP-diacylglycerol to PG. It requires a divalent metal cation cofactor. Newly synthesized cardiolipins undergo remodeling, a process carried out by the enzyme tafazzin. A mutated tafazzin gene disrupts this post-synthetic remodeling and causes Barth syndrome (BTHS), an X-linked human disease (PMID: 16973164). BTHS patients seem to lack acyl specificity and consequently, many potential cardiolipin species can exist (PMID: 16226238).

## References
PMID 16678169, PMID 21173190, PMID 22409430, PMID 18238778, PMID 16460752, PMID 24549054, PMID 7772607, PMID 14702039, PMID 17974005